One subsystem of Path2Models BMID000000142574, a genome-scale metabolic model of Alistipes finegoldii (strain DSM 17242 / JCM 16770 / AHN 2437 / CCUG 46020 / CIP 107999): 60 reactions and 40 genes.
The model assigns no subsystems; reactions are grouped by the KEGG pathway of their KEGG reaction, so a group may be only a fragment of its pathway. Arrows are two-way because the pipeline did not curate directions.

- UDP + ADP <=> ATP + UMP(2-) in the intracellular. ATP:UMP phosphotransferase (EC 2.7.4.14, 2.7.4.22, 2.7.4.25, 2.7.4.4), encoded by Alfi_1231 or Alfi_1330.
- uracil + 5-phosphoribosyl diphosphate <=> diphosphate(3-) + UMP(2-) in the intracellular. UMP:diphosphate phospho-alpha-D-ribosyltransferase (EC 2.4.2.9), encoded by Alfi_1343.
- orotate + 5-phosphoribosyl diphosphate <=> diphosphate(3-) + orotidine 5'-phosphate(3-) in the intracellular. Orotidine-5'-phosphate:diphosphate phospho-alpha-D-ribosyl-transferase (EC 2.4.2.10), encoded by Alfi_2314.
- H(+) + orotidine 5'-phosphate(3-) <=> CO(2) + UMP(2-) in the intracellular. orotidine-5'-phosphate carboxy-lyase (UMP-forming) (EC 4.1.1.23), encoded by Alfi_2312.
- H(+) + ADP + UMP(2-) <=> uridine + ATP in the intracellular. ATP:uridine 5'-phosphotransferase (EC 2.7.1.48), encoded by Alfi_1133 or Alfi_3038.
- 2 H(+) + UDP + UMP(2-) <=> UTP (3-) + uridine in the intracellular. UTP:uridine 5'-phosphotransferase (EC 2.7.1.48), encoded by Alfi_1133 or Alfi_3038.
- H(+) + uridine + GTP <=> H(+) + GDP(2-) + UMP(2-) in the intracellular. GTP:uridine 5'-phosphotransferase (EC 2.7.1.48), encoded by Alfi_1133 or Alfi_3038.
- H(+) + cytidine + GTP <=> H(+) + GDP(2-) + CMP in the intracellular. GTP:cytidine 5'-phosphotransferase (EC 2.7.1.-, 2.7.1.48), encoded by Alfi_1133 or Alfi_3038.
- 2 H(+) + UMP(2-) + IDP <=> uridine + ITP(3-) in the intracellular. ITP:uridine 5'-phosphotransferase (EC 2.7.1.48), encoded by Alfi_1133 or Alfi_3038.
- 2 H(+) + CMP + IDP <=> cytidine + ITP(3-) in the intracellular. ITP:cytidine 5'-phosphotransferase (EC 2.7.1.48), encoded by Alfi_1133 or Alfi_3038.
- H(+) + CMP + ADP <=> ATP + cytidine in the intracellular. ATP:cytidine 5'-phosphotransferase (EC 2.7.1.-, 2.7.1.48, 2.7.1.76), encoded by Alfi_1133 or Alfi_3038.
- 2 H(+) + UDP + CMP <=> UTP (3-) + cytidine in the intracellular. UTP:cytidine 5'-phosphotransferase (EC 2.7.1.48), encoded by Alfi_1133 or Alfi_3038.
- H(+) + CMP + dADP <=> dATP + cytidine in the intracellular. dATP:cytidine 5'-phosphotransferase (EC 2.7.1.48), encoded by Alfi_1133 or Alfi_3038.
- 2 H(+) + CMP + dGDP <=> cytidine + dGTP(3-) in the intracellular. dGTP:cytidine 5'-phosphotransferase (EC 2.7.1.48), encoded by Alfi_1133 or Alfi_3038.
- 2 H(+) + dTDP + CMP <=> cytidine + dTTP(3-) in the intracellular. dTTP:cytidine 5'-phosphotransferase (EC 2.7.1.48), encoded by Alfi_1133 or Alfi_3038.
- 2 H(+) + CMP + dCDP <=> cytidine + dCTP(3-) in the intracellular. dCTP:cytidine 5'-phosphotransferase (EC 2.7.1.48), encoded by Alfi_1133 or Alfi_3038.
- 2 H(+) + CMP + dUDP <=> cytidine + dUTP(3-) in the intracellular. dUTP:cytidine 5'-phosphotransferase (EC 2.7.1.48), encoded by Alfi_1133 or Alfi_3038.
- H2O + CMP <=> cytidine + phosphate in the intracellular. Cytidine-5'-monophosphate phosphohydrolase (EC 3.1.3.1, 3.1.3.2, 3.1.3.5), encoded by Alfi_1658.
- H(+) + H2O + cytidine <=> NH4(+) + uridine in the intracellular. Cytidine aminohydrolase (EC 3.5.4.5), encoded by Alfi_1626.
- 2 H(+) + CTP(3-) + ADP + phosphate <=> UTP (3-) + NH4(+) + ATP in the intracellular. UTP:ammonia ligase (ADP-forming) (EC 6.3.4.2), encoded by Alfi_0115.
- H(+) + H2O + dCMP(2-) <=> NH4(+) + dUMP in the intracellular. dCMP aminohydrolase (EC 3.5.4.12, 3.5.4.14), encoded by Alfi_2494.
- dUDP + ADP <=> dUMP + ATP in the intracellular. ATP:dUMP phosphotransferase (EC 2.7.4.14, 2.7.4.22, 2.7.4.25, 2.7.4.4, 2.7.4.9, 2.7.4.-), encoded by Alfi_2731.
- H(+) + dUMP + ADP <=> ATP + 2'-deoxyuridine in the intracellular. ATP:deoxyuridine 5'-phosphotransferase (EC 2.7.1.21, 2.7.1.76), encoded by Alfi_1286.
- H(+) + H2O + 2'-deoxycytidine <=> NH4(+) + 2'-deoxyuridine in the intracellular. Deoxycytidine aminohydrolase (EC 3.5.4.14, 3.5.4.5), encoded by Alfi_1626.
- 2'-deoxyuridine + phosphate <=> uracil + 2-deoxy-alpha-D-ribose 1-phosphate(2-) in the intracellular. deoxyuridine:orthophosphate 2-deoxy-D-ribosyltransferase (EC 2.4.2.1, 2.4.2.2, 2.4.2.23, 2.4.2.4), encoded by Alfi_2491.
- uridine + phosphate <=> uracil + alpha-D-ribose 1-phosphate(2-) in the intracellular. Uridine:phosphate alpha-D-ribosyltransferase (EC 2.4.2.2, 2.4.2.3), encoded by Alfi_3098.
- (6R)-5,10-methylenetetrahydrofolate + dUMP <=> dTMP + dihydrofolate(2-) in the intracellular. 5,10-Methylenetetrahydrofolate:dUMP C-methyltransferase (EC 2.1.1.45), encoded by Alfi_2085.
- dTDP + ADP <=> dTMP + ATP in the intracellular. ATP:dTMP phosphotransferase (EC 2.7.4.12, 2.7.4.9), encoded by Alfi_2731.
- H2O + dTMP <=> thymidine + phosphate in the intracellular. Thymidylate 5'-phosphohydrolase (EC 3.1.3.35, 3.1.3.5), encoded by Alfi_1658.
- H(+) + dTMP + ADP <=> ATP + thymidine in the intracellular. ATP:thymidine 5'-phosphotransferase (EC 2.7.1.21), encoded by Alfi_1286.
- H2O + dUTP(3-) <=> H(+) + diphosphate(3-) + dUMP in the intracellular. dUTP nucleotidohydrolase (EC 3.6.1.19, 3.6.1.23), encoded by Alfi_1505 or Alfi_3170.
- diphosphate(3-) + A 3'-phosphopolynucleotide <=> UTP (3-) + A 3'-phosphopolynucleotide in the intracellular. UTP:RNA uridylyltransferase (EC 2.7.7.48, 2.7.7.52, 2.7.7.6), encoded by Alfi_1731 or Alfi_2050 or Alfi_2051.
- UDP + A 3'-phosphopolynucleotide <=> A 3'-phosphopolynucleotide + phosphate in the intracellular. polyribonucleotide:phosphate uridylyltransferase (EC 2.7.7.8), encoded by Alfi_1254.
- A 3'-phosphopolynucleotide + CTP(3-) <=> diphosphate(3-) + A 3'-phosphopolynucleotide in the intracellular. CTP:RNA cytidylyltransferase (DNA-directed) (EC 2.7.7.48, 2.7.7.6), encoded by Alfi_1731 or Alfi_2050 or Alfi_2051.
- CDP + A 3'-phosphopolynucleotide <=> A 3'-phosphopolynucleotide + phosphate in the intracellular. polyribonucleotide:phosphate cytidylyltransferase (EC 2.7.7.8), encoded by Alfi_1254.
- diphosphate(3-) + DNA <=> dCTP(3-) + DNA in the intracellular. Deoxycytidine triphosphate:DNA deoxynucleotidyltransferase (DNA-directed) (EC 2.7.7.7), encoded by Alfi_0441 or Alfi_1155 or Alfi_1407 or Alfi_1499 or Alfi_2684 or Alfi_3099 or Alfi_3100 or Alfi_3144.
- 2 H(+) + dCDP + UMP(2-) <=> uridine + dCTP(3-) in the intracellular. dCTP:uridine 5'-phosphotransferase (EC 2.7.1.48), encoded by Alfi_1133 or Alfi_3038.
- thioredoxin + CTP(3-) <=> thioredoxin disulfide + H2O + dCTP(3-) in the intracellular. 2'-Deoxyuridine 5'-triphosphate:oxydized-thioredoxin 2'-oxidoreductase (EC 1.17.4.2), encoded by Alfi_2275.
- thioredoxin + UDP <=> thioredoxin disulfide + H2O + dUDP in the intracellular. 2'-Deoxyuridine 5'-diphosphate:oxidized-thioredoxin 2'-oxidoreductase (EC 1.17.4.1), encoded by Alfi_1165.
- 2 H(+) + dUDP + UMP(2-) <=> uridine + dUTP(3-) in the intracellular. dUTP:uridine 5'-phosphotransferase (EC 2.7.1.48), encoded by Alfi_1133 or Alfi_3038.
- thioredoxin disulfide + H2O + dUTP(3-) <=> UTP (3-) + thioredoxin in the intracellular. 2'-Deoxyuridine 5'-triphosphate:oxydized-thioredoxin 2'-oxidoreductase (EC 1.17.4.2), encoded by Alfi_2275.
- H(+) + thioredoxin disulfide + NADPH <=> thioredoxin + NADP(+) in the intracellular. NADPH:oxidized-thioredoxin oxidoreductase (EC 1.6.4.5, 1.8.1.9), encoded by Alfi_1142.
- thioredoxin + CDP <=> thioredoxin disulfide + H2O + dCDP in the intracellular. 2'-Deoxycytidine diphosphate:oxidized-thioredoxin 2'-oxidoreductase (EC 1.17.4.1), encoded by Alfi_1165.
- dCDP + ADP <=> dCMP(2-) + ATP in the intracellular. ATP:dCMP phosphotransferase (EC 2.7.4.14, 2.7.4.25, 2.7.4.-), encoded by Alfi_1330.
- H2O + dCMP(2-) <=> 2'-deoxycytidine + phosphate in the intracellular. 2'-Deoxycytidine 5'-monophosphate phosphohydrolase (EC 3.1.3.-, 3.1.3.5), encoded by Alfi_1658.
- H2O + dCDP <=> H(+) + dCMP(2-) + phosphate in the intracellular. dCDP nucleotidohydrolase (EC 3.6.1.12, 3.6.1.15, 3.6.1.19, 3.6.1.6, 3.6.1.9), encoded by Alfi_1330.
- 2 H(+) + CTP(3-) + ADP + L-glutamate + phosphate <=> UTP (3-) + H2O + ATP + L-glutamine zwitterion in the intracellular. UTP:L-glutamine amido-ligase (ADP-forming) (EC 6.3.4.2), encoded by Alfi_0115.
- H2O + 2 ATP + L-glutamine zwitterion + bicarbonate <=> 2 H(+) + carbamoyl phosphate(2-) + 2 ADP + L-glutamate + phosphate in the intracellular. hydrogen-carbonate:L-glutamine amido-ligase (ADP-forming, carbamate-phosphorylating) (EC 6.3.5.5), encoded by Alfi_2308 or Alfi_2309.
- H(+) + N-carbamoyl-L-aspartate(2-) + phosphate <=> carbamoyl phosphate(2-) + L-aspartate(1-) in the intracellular. carbamoyl-phosphate:L-aspartate carbamoyltransferase (EC 2.1.3.2), encoded by Alfi_2315.
- H(+) + diphosphate(3-) + UMP(2-) <=> UTP (3-) + H2O in the intracellular. Uridine triphosphate pyrophosphohydrolase (EC 3.1.3.31, 3.1.4.1, 3.6.1.19, 3.6.1.23, 3.6.1.8, 3.6.1.9), encoded by Alfi_1505 or Alfi_3170.
- H(+) + dADP + UMP(2-) <=> dATP + uridine in the intracellular. dATP:uridine 5'-phosphotransferase (EC 2.7.1.48), encoded by Alfi_1133 or Alfi_3038.
- 2 H(+) + dGDP + UMP(2-) <=> uridine + dGTP(3-) in the intracellular. dGTP:uridine 5'-phosphotransferase (EC 2.7.1.48), encoded by Alfi_1133 or Alfi_3038.
- 2 H(+) + dTDP + UMP(2-) <=> uridine + dTTP(3-) in the intracellular. dTTP:uridine 5'-phosphotransferase (EC 2.7.1.48), encoded by Alfi_1133 or Alfi_3038.
- diphosphate(3-) + DNA <=> dTTP(3-) + DNA in the intracellular. deoxythymidine triphosphate:DNA deoxynucleotidyltransferase (DNA-directed) (EC 2.7.7.7), encoded by Alfi_0441 or Alfi_1155 or Alfi_1407 or Alfi_1499 or Alfi_2684 or Alfi_3099 or Alfi_3100 or Alfi_3144.
- H2O + UMP(2-) <=> uridine + phosphate in the intracellular. Uridine 5'-monophosphate phosphohydrolase (EC 3.1.3.1, 3.1.3.2, 3.1.3.25, 3.1.3.31, 3.1.3.5, 3.1.4.16), encoded by Alfi_1658.
- orotate + succinate(2-) <=> (S)-dihydroorotate + fumarate(2-) in the intracellular. (S)-dihydroorotate:fumarate oxidoreductase (EC 1.3.98.1), encoded by Alfi_1991 or Alfi_2025 or Alfi_2311.
- H2O + (S)-dihydroorotate <=> H(+) + N-carbamoyl-L-aspartate(2-) in the intracellular. (S)-dihydroorotate amidohydrolase (EC 3.5.2.3), encoded by Alfi_2307.
- orotate + a quinol <=> a quinone + (S)-dihydroorotate in the intracellular. (S)-dihydroorotate:quinone oxidoreductase (EC 1.3.5.2), encoded by Alfi_1991 or Alfi_2025 or Alfi_2311.
- H(+) + NADH(2-) + orotate <=> (S)-dihydroorotate + NAD(+) in the intracellular. (S)-dihydroorotate:NAD+ oxidoreductase (EC 1.3.1.14, 1.3.3.2, 1.3.99.11), encoded by Alfi_1991 or Alfi_2025 or Alfi_2311.
- CDP + ADP <=> ATP + CMP in the intracellular. ATP:CMP phosphotransferase (EC 2.7.4.14, 2.7.4.25, 2.7.4.3), encoded by Alfi_1330.

Genes: Alfi_1165, Alfi_1231, Alfi_1330, Alfi_2308, Alfi_2309, Alfi_2315, Alfi_2307, Alfi_1991, Alfi_2025, Alfi_2311, Alfi_2314, Alfi_1254, Alfi_1731, Alfi_2050, Alfi_2051, Alfi_0115, Alfi_1343, Alfi_1133, Alfi_3038, Alfi_1658, Alfi_3098, Alfi_1626, Alfi_1142, Alfi_2275, Alfi_0441, Alfi_1155, Alfi_1407, Alfi_1499, Alfi_2684, Alfi_3099, Alfi_3100, Alfi_3144, Alfi_2494, Alfi_2731, Alfi_1286, Alfi_2491, Alfi_2085, Alfi_2312, Alfi_1505, Alfi_3170

Subsystem: Pyrimidine metabolism